One subsystem of SRR9205777.asm1 (Gibbons-Lab/2021_microbiome_course_data), a genome-scale metabolic model of an organism or community that the file does not name: 6 reactions and 7 genes.
The model file names no subsystems; reactions are grouped by the subsystem or pathway that their identifiers have in BiGG, VMH, KEGG or MetaCyc, so a group may be only a fragment of its pathway.

1. Acyl-CoA dehydrogenase (butanoyl-CoA), EC 1.3.1.44, 1.3.1.9, 1.3.99.2
   Crotonoyl-CoA + H+ + NADH => Butanoyl-CoA + NAD+  (cytosol)
   Genes: k141_55_53

2. Acyl-CoA dehydrogenase (hexanoyl-CoA), EC 1.3.1.44
   H+ + Trans-Hex-2-enoyl-CoA + NADH <=> Hexanoyl-CoA (n-C6:0CoA) + NAD+  (cytosol)
   Genes: k141_55_53

3. Acyl-CoA dehydrogenase (octanoyl-CoA), EC 1.3.99.3
   NAD+ + Octanoyl-CoA (n-C8:0CoA) <=> H+ + NADH + Trans-Oct-2-enoyl-CoA  (cytosol)
   Genes: k141_55_53

4. Fatty acid  CoA ligase  tetradecanoate
   ATP + CoA + Tetradecanoate (n-C14:0) => AMP + Diphosphate + Tetradecanoyl-CoA (n-C14:0CoA)  (cytosol)
   Genes: k141_15_61 or k141_31_19 or k141_59_31 or k141_81_112 or k141_81_65

5. Acyl-CoA dehydrogenase (tetradecanoyl-CoA), EC 1.3.99.3
   NAD+ + Tetradecanoyl-CoA (n-C14:0CoA) <=> H+ + NADH + Trans-Tetradec-2-enoyl-CoA  (cytosol)
   Genes: k141_55_53

6. HBCH
   (S)-3-Hydroxybutanoyl-CoA + 4 H+ => Crotonyl-CoA + H2O  (cytosol)
   Genes: k141_65_70

Genes: k141_55_53, k141_15_61, k141_31_19, k141_59_31, k141_81_112, k141_81_65, k141_65_70

Subsystem: Fatty Acid Degradation